Phenylalanine metabolism in an organism or community that the file does not name
Subsystem of Ochrobactrum_A_rhizosphaerae_MAG_02_testmultiplegenomes (TheMEMOLab/SalmonMicrobialGenomeAtlas_SMGA), a genome-scale metabolic model of an organism or community that the file does not name. It holds 5 reactions and 17 genes.
The model file names no subsystems; reactions are grouped by the subsystem or pathway that their identifiers have in BiGG, VMH, KEGG or MetaCyc, so a group may be only a fragment of its pathway.

- Nicotinamide adenine dinucleotide + Coenzyme A + Acetaldehyde <=> H+ + Nicotinamide adenine dinucleotide - reduced + Acetyl-CoA in the cytosol. acetaldehyde NAD plus oxidoreductase CoA acetylating (EC 1.2.1.10), encoded by Ochrobactrum_A_rhizosphaerae_MAG_02__testmultiplegenomes.RAST.CDS.2650 or Ochrobactrum_A_rhizosphaerae_MAG_02__testmultiplegenomes.RAST.CDS.3658.
- 5 H+ + Acetyl-CoA + Succinyl-CoA => Coenzyme A + 3-Oxoadipyl-CoA in the cytosol. Succinyl CoA acetyl CoA C acyltransferase (EC 2.3.1.-, 2.3.1.16, 2.3.1.174), encoded by Ochrobactrum_A_rhizosphaerae_MAG_02__testmultiplegenomes.RAST.CDS.2509 or Ochrobactrum_A_rhizosphaerae_MAG_02__testmultiplegenomes.RAST.CDS.2130.
- 4 H+ + Nicotinamide adenine dinucleotide + (3S)-3-Hydroxyadipyl-CoA <=> Nicotinamide adenine dinucleotide - reduced + 3-Oxoadipyl-CoA in the cytosol. S 3 hydroxyacyl CoA NAD plus oxidoreductase (EC 1.1.1.157, 1.1.1.35), encoded by (Ochrobactrum_A_rhizosphaerae_MAG_02__testmultiplegenomes.RAST.CDS.2141 or Ochrobactrum_A_rhizosphaerae_MAG_02__testmultiplegenomes.RAST.CDS.2508 or Ochrobactrum_A_rhizosphaerae_MAG_02__testmultiplegenomes.RAST.CDS.3572) and Ochrobactrum_A_rhizosphaerae_MAG_02__testmultiplegenomes.RAST.CDS.3572.
- 2-Oxoglutarate + L-Phenylalanine <=> L-Glutamate + Phenylpyruvate in the cytosol. L Phenylalanine 2 oxoglutarate aminotransferase (EC 2.6.1.1, 2.6.1.5, 2.6.1.57), encoded by ((Ochrobactrum_A_rhizosphaerae_MAG_02__testmultiplegenomes.RAST.CDS.2567 or Ochrobactrum_A_rhizosphaerae_MAG_02__testmultiplegenomes.RAST.CDS.974) and (Ochrobactrum_A_rhizosphaerae_MAG_02__testmultiplegenomes.RAST.CDS.974 or Ochrobactrum_A_rhizosphaerae_MAG_02__testmultiplegenomes.RAST.CDS.2567)) or (Ochrobactrum_A_rhizosphaerae_MAG_02__testmultiplegenomes.RAST.CDS.3207 or Ochrobactrum_A_rhizosphaerae_MAG_02__testmultiplegenomes.RAST.CDS.1123 or Ochrobactrum_A_rhizosphaerae_MAG_02__testmultiplegenomes.RAST.CDS.551 or Ochrobactrum_A_rhizosphaerae_MAG_02__testmultiplegenomes.RAST.CDS.1144 or Ochrobactrum_A_rhizosphaerae_MAG_02__testmultiplegenomes.RAST.CDS.49 or Ochrobactrum_A_rhizosphaerae_MAG_02__testmultiplegenomes.RAST.CDS.2791 or Ochrobactrum_A_rhizosphaerae_MAG_02__testmultiplegenomes.RAST.CDS.282).
- H2O + H+ + 2 Phenylacetamide <=> Ammonium + Phenylacetic acid in the cytosol. 2 phenylacetamide amidohydrolase (EC 3.5.1.4), encoded by Ochrobactrum_A_rhizosphaerae_MAG_02__testmultiplegenomes.RAST.CDS.2296.

Genes: Ochrobactrum_A_rhizosphaerae_MAG_02__testmultiplegenomes.RAST.CDS.2650, Ochrobactrum_A_rhizosphaerae_MAG_02__testmultiplegenomes.RAST.CDS.3658, Ochrobactrum_A_rhizosphaerae_MAG_02__testmultiplegenomes.RAST.CDS.2567, Ochrobactrum_A_rhizosphaerae_MAG_02__testmultiplegenomes.RAST.CDS.974, Ochrobactrum_A_rhizosphaerae_MAG_02__testmultiplegenomes.RAST.CDS.3207, Ochrobactrum_A_rhizosphaerae_MAG_02__testmultiplegenomes.RAST.CDS.1123, Ochrobactrum_A_rhizosphaerae_MAG_02__testmultiplegenomes.RAST.CDS.551, Ochrobactrum_A_rhizosphaerae_MAG_02__testmultiplegenomes.RAST.CDS.1144, Ochrobactrum_A_rhizosphaerae_MAG_02__testmultiplegenomes.RAST.CDS.49, Ochrobactrum_A_rhizosphaerae_MAG_02__testmultiplegenomes.RAST.CDS.2791, Ochrobactrum_A_rhizosphaerae_MAG_02__testmultiplegenomes.RAST.CDS.282, Ochrobactrum_A_rhizosphaerae_MAG_02__testmultiplegenomes.RAST.CDS.2509, Ochrobactrum_A_rhizosphaerae_MAG_02__testmultiplegenomes.RAST.CDS.2130, Ochrobactrum_A_rhizosphaerae_MAG_02__testmultiplegenomes.RAST.CDS.2296, Ochrobactrum_A_rhizosphaerae_MAG_02__testmultiplegenomes.RAST.CDS.2141, Ochrobactrum_A_rhizosphaerae_MAG_02__testmultiplegenomes.RAST.CDS.2508, Ochrobactrum_A_rhizosphaerae_MAG_02__testmultiplegenomes.RAST.CDS.3572